# Pentose and glucuronate interconversions - Paenibacillus sp. URB8-2
KEGG pathway paub00040
Organism: Paenibacillus sp. URB8-2 (Prokaryotes > Bacteria > Bacilli > Paenibacillus)
The steps and any description are KEGG's general ones. This genome's genes are matched to them by orthology.
Only part of this genome's gene assignments is listed here.
Class: Metabolism > Carbohydrate metabolism

Galacturonate degradation, bacteria, galacturonate => pyruvate + glyceraldehyde-3P (module M00631, complete in this genome):
1. D-Galacturonate <=> D-Tagaturonate (R01983, EC 5.3.1.12). Catalysed by glucuronate isomerase: uxaC (PUR_17130).
2. D-Tagaturonate => D-Altronate. D-Altronate + NAD+ <=> D-Tagaturonate + NADH + H+ (R02555, EC 1.1.1.58). Catalysed by tagaturonate reductase: uxaB (PUR_17140).
3. D-Altronate => 2-Dehydro-3-deoxy-D-gluconate. D-Altronate <=> 2-Dehydro-3-deoxy-D-gluconate + H2O (R01540, EC 4.2.1.7). Catalysed by altronate hydrolase: PUR_17150.
4. 2-Dehydro-3-deoxy-D-gluconate <=> 2-Dehydro-3-deoxy-6-phospho-D-gluconate. ATP + 2-Dehydro-3-deoxy-D-gluconate <=> ADP + 2-Dehydro-3-deoxy-6-phospho-D-gluconate (R01541, EC 2.7.1.45). Catalysed by 2-dehydro-3-deoxygluconokinase: kdgK_1 (PUR_03050), kdgK_2 (PUR_37680), kdgK_3 (PUR_49000).
5. 2-Dehydro-3-deoxy-6-phospho-D-gluconate <=> Pyruvate + D-Glyceraldehyde 3-phosphate. 2-Dehydro-3-deoxy-6-phospho-D-gluconate <=> D-Glyceraldehyde 3-phosphate + Pyruvate (R05605, EC 4.1.2.14). Catalysed by 2-dehydro-3-deoxyphosphogluconate aldolase / (4S)-4-hydroxy-2-oxoglutarate aldolase: kdgA_1 (PUR_37670), kdgA_2 (PUR_48960), PUR_50110.

Further reactions:
- UDP-glucose <=> UDP-glucuronate. UDP-glucose + H2O + 2 NAD+ <=> UDP-glucuronate + 2 NADH + 2 H+ (R00286, EC 1.1.1.22). Catalysed by UDPglucose 6-dehydrogenase: tuaD (PUR_10300).
- D-Xylulose <=> D-Xylulose 5-phosphate. ATP + D-Xylulose <=> ADP + D-Xylulose 5-phosphate (R01639, EC 2.7.1.17). Catalysed by xylulokinase: PUR_21830.
- D-Glucose 1-phosphate => UDP-glucose. UTP + D-Glucose 1-phosphate <=> Diphosphate + UDP-glucose (R00289, EC 2.7.7.9). Catalysed by UTP--glucose-1-phosphate uridylyltransferase: PUR_10200, gtaB (PUR_46960).
- D-Glucuronate <=> D-Fructuronate (R01482, EC 5.3.1.12). Catalysed by glucuronate isomerase: uxaC.
- D-Xylose => D-Xylonolactone. D-Xylose + NAD+ <=> D-Xylonolactone + NADH + H+ (R01429, EC 1.1.1.121, 1.1.1.175). Catalysed by D-xylose 1-dehydrogenase (NADP+, D-xylono-1,5-lactone-forming): socC (PUR_48860).
- D-Xylose => D-Xylonolactone. D-Xylose + NADP+ <=> D-Xylonolactone + NADPH + H+ (R01430, EC 1.1.1.179). Catalysed by D-xylose 1-dehydrogenase (NADP+, D-xylono-1,5-lactone-forming): socC.
- D-Xylulose <=> D-Lyxose (R01898, EC 5.3.1.15). Catalysed by D-lyxose ketol-isomerase: PUR_21870.
- 2-Dehydro-3-deoxy-D-gluconate <=> (4S)-4,6-Dihydroxy-2,5-dioxohexanoate. 2-Dehydro-3-deoxy-D-gluconate + NAD+ <=> (4S)-4,6-Dihydroxy-2,5-dioxohexanoate + NADH + H+ (R01542, EC 1.1.1.127). Catalysed by 2-dehydro-3-deoxy-D-gluconate 5-dehydrogenase: PUR_22590.
- D-Ribulose 5-phosphate <=> D-Xylulose 5-phosphate (R01529, EC 5.1.3.1). Catalysed by ribulose-phosphate 3-epimerase: rpe_1 (PUR_09940), rpe_2 (PUR_24110), PUR_38860.
- D-Ribulose <=> D-Ribulose 5-phosphate. ATP + D-Ribulose <=> ADP + D-Ribulose 5-phosphate (R01526, EC 2.7.1.16). Catalysed by L-ribulokinase: araB (PUR_15010).
- L-Arabinose <=> L-Ribulose (R01761, EC 5.3.1.4). Catalysed by L-arabinose isomerase: araA (PUR_15020).
- L-Ribulose <=> L-Ribulose 5-phosphate. ATP + L-Ribulose <=> ADP + L-Ribulose 5-phosphate (R02439, EC 2.7.1.16). Catalysed by L-ribulokinase: araB.
- L-Ribulose 5-phosphate <=> D-Xylulose 5-phosphate (R05850, EC 5.1.3.4). Catalysed by L-ribulose-5-phosphate 4-epimerase: ulaF (PUR_15000).

Modules complete in this genome:
- Galacturonate degradation, bacteria, galacturonate => pyruvate + glyceraldehyde-3P (M00631)
